# RNA degradation - Streptococcus dysgalactiae subsp. equisimilis ATCC 12394
KEGG pathway sdg03018
Organism: Streptococcus dysgalactiae subsp. equisimilis ATCC 12394 (Prokaryotes > Bacteria > Bacilli > Streptococcus)
Projected from a reference pathway through KEGG orthologs, so not all of it need apply to this organism.
Class: Genetic Information Processing > Folding, sorting and degradation

The correct processing, quality control and turnover of cellular RNA molecules are critical to many aspects in the expression of genetic information. In eukaryotes, two major pathways of mRNA decay exist and both pathways are initiated by poly(A) shortening of the mRNA. In the 5' to 3' pathway, this is followed by decapping which then permits the 5' to 3' exonucleolytic degradation of transcripts. In the 3' to 5' pathway, the exosome, a large multisubunit complex, plays a key role. The exosome exists in archaeal cells, too. In bacteria, endoribonuclease E, a key enzyme involved in RNA decay and processing, organizes a protein complex called degradosome. RNase E or R interacts with the phosphate-dependent exoribonuclease polynucleotide phosphorylase, DEAD-box helicases, and additional factors in the RNA-degrading complex.

## Genes
eno (SDE12394_03790): phosphopyruvate hydratase [K01689; EC 4.2.1.11]
SDE12394_01170: polynucleotide phosphorylase/polyadenylase [K00962; EC 2.7.7.8]
SDE12394_02705: Exoribonuclease II [K12573; EC 3.1.13.1]
SDE12394_07580: putative ATP-dependent RNA helicase [K05592; EC 5.6.2.7]
SDE12394_08495: hypothetical protein [K18682; EC 3.1.-.-]
SDE12394_09555: hypothetical protein [K12574; EC 3.1.-.-]
SDE12394_06560: Zn-dependent hydrolase [K12574; EC 3.1.-.-]
SDE12394_06085: 6-phosphofructokinase [K00850; EC 2.7.1.11]
dnaK (SDE12394_09040): molecular chaperone DnaK [K04043]
groEL (SDE12394_10325): chaperonin GroEL [K04077; EC 5.6.1.7]
